AGORA2 Escherichia coli O104 H4 str Ec11 9941: Heme synthesis
Organism: Escherichia coli O104 H4 str Ec11 9941
9 reactions and 10 genes.

1. Ferrochelatase, Cytosol (FCLTc)
   Fe2+ + Protoporphyrin → 2 proton + Protoheme  (cytosol)
   Genes: AK817_RS17595

2. Heme O synthase (HEMEOS), EC 2.5.1.-
   Farnesyl diphosphate + Water + Protoheme → Heme O + Diphosphate  (cytosol)
   Genes: AK817_RS17355

3. glutamate-1-semialdehyde aminotransferase (G1SAT), EC 5.4.3.8
   L-Glutamate 1-semialdehyde ⇌ 5-Amino-4-oxopentanoate  (cytosol)
   Genes: AK817_RS15840

4. Porphobilinogen Synthase (PPBNGS), EC 4.2.1.24
   2 5-Amino-4-oxopentanoate → 2 Water + proton + Porphobilinogen  (cytosol)
   Genes: AK817_RS17050

5. Hydroxymethylbilane Synthase (HMBS), EC 2.5.1.61, 4.3.1.8
   Water + 4 Porphobilinogen → Hydroxymethylbilane + 4 Ammonium  (cytosol)
   Genes: AK817_RS11225

6. Uroporphyrinogen-Iii Synthase (UPP3S), EC 4.2.1.75
   Hydroxymethylbilane → Water + Uroporphyrinogen III  (cytosol)
   Genes: AK817_RS11220 or (AK817_RS16890 or WP_001275861.1)

7. Uroporphyrinogen Decarboxylase (Uroporphyrinogen Iii) (UPPDC1), EC 4.1.1.37
   4 proton + Uroporphyrinogen III → 4 Carbon dioxide + Coproporphyrinogen III  (cytosol)
   Genes: AK817_RS12285

8. Coproporphyrinogen Oxidase (O2 Required) (CPPPGO), EC 1.3.3.3
   Coproporphyrinogen III + 2 proton + O2 → 2 Carbon dioxide + 2 Water + Protoporphyrinogen IX  (cytosol)
   Genes: AK817_RS03445

9. uroporphyrinogen decarboxylase (uroporphyrinogen I) (UPPDC2b), EC 4.1.1.37
   UroporphyrinogenI + 4 proton → 4 Carbon dioxide + Coproporphyrinogen I  (cytosol)
   Genes: AK817_RS12285